Glutathione metabolism - Edwardsiella sp. EA181011
KEGG pathway edw00480
Organism: Edwardsiella sp. EA181011 (Prokaryotes > Bacteria > Enterobacteria > Edwardsiella)
Derived from the reference map by orthology, which does not show that the pathway is active here.
Only part of this genome's gene assignments is listed here.
Class: Metabolism > Metabolism of other amino acids

[Glutathione biosynthesis, glutamate => glutathione (module M00118, complete in this genome)]
Step 1: L-Glutamate => gamma-L-Glutamyl-L-cysteine. ATP + L-Glutamate + L-Cysteine <=> ADP + Orthophosphate + gamma-L-Glutamyl-L-cysteine (R00894, EC 6.3.2.2). Catalysed by glutamate---cysteine ligase: QY76_06055.
Step 2: gamma-L-Glutamyl-L-cysteine => Glutathione. ATP + gamma-L-Glutamyl-L-cysteine + Glycine <=> ADP + Orthophosphate + Glutathione (R00497, EC 6.3.2.3). Catalysed by glutathione synthase: QY76_01495.

[Further reactions]
* NADPH + Glutathione disulfide => NADP+ + Glutathione. 2 Glutathione + NADP+ <=> Glutathione disulfide + NADPH + H+ (R00115, EC 1.8.1.7). Catalysed by glutathione reductase (NADPH): QY76_03655.
* Cys-Gly => Glycine + L-Cysteine. Cys-Gly + H2O <=> L-Cysteine + Glycine (R00899, EC 3.4.11.1, 3.4.11.2, 3.4.11.23, 3.4.13.-). Catalysed by leucyl aminopeptidase: QY76_05125; aminopeptidase N: pepN (QY76_14045); dipeptidase D: QY76_16375; PepB aminopeptidase: QY76_06305.
* Spermidine + Glutathione => Glutathionylspermidine. ATP + Glutathione + Spermidine <=> ADP + Orthophosphate + Glutathionylspermidine (R01917, EC 6.3.1.8). Catalysed by glutathionylspermidine amidase/synthetase: QY76_07070.
* Glutathionylspermidine => Spermidine + Glutathione. Glutathionylspermidine + H2O <=> Glutathione + Spermidine (R01918, EC 3.5.1.78). Catalysed by glutathionylspermidine amidase/synthetase: QY76_07070.
* RX + Glutathione => R-S-Glutathione. RX + Glutathione <=> Halide + R-S-Glutathione (R03522, EC 2.5.1.18). Catalysed by glutathione S-transferase: QY76_08340, QY76_11640.
* R-S-Cysteinylglycine => S-Substituted L-cysteine + Glycine. R-S-Cysteinylglycine + H2O <=> S-Substituted L-cysteine + Glycine (R04951, EC 3.4.11.1, 3.4.11.2, 3.4.11.23, 3.4.13.-). Catalysed by leucyl aminopeptidase: QY76_05125; aminopeptidase N: pepN; dipeptidase D: QY76_16375; PepB aminopeptidase: QY76_06305.
* Glutathione => Glutathione disulfide. 2 Glutathione + ROOH <=> Glutathione disulfide + H2O + ROH (R12578, EC 1.11.1.27). Catalysed by glutathione-dependent peroxiredoxin: QY76_03165.
* NADP+ => NADPH. Isocitrate + NADP+ <=> 2-Oxoglutarate + CO2 + NADPH + H+ (R00267, EC 1.1.1.42). Catalysed by isocitrate dehydrogenase: QY76_09975.
* NADP+ => NADPH. 6-Phospho-D-gluconate + NADP+ <=> D-Ribulose 5-phosphate + CO2 + NADPH + H+ (R01528, EC 1.1.1.44). Catalysed by 6-phosphogluconate dehydrogenase: QY76_14220.
* NADP+ => NADPH. beta-D-Glucose 6-phosphate + NADP+ <=> D-Glucono-1,5-lactone 6-phosphate + NADPH + H+ (R02736, EC 1.1.1.363, 1.1.1.49). Catalysed by glucose-6-phosphate 1-dehydrogenase: QY76_12675.
* L-Ornithine => Putrescine. L-Ornithine <=> Putrescine + CO2 (R00670, EC 4.1.1.17). Catalysed by ornithine decarboxylase: QY76_01585, QY76_05335.

[Modules complete in this genome]
* Glutathione biosynthesis, glutamate => glutathione (M00118)
